D-Glutamine and D-glutamate metabolism in Brevundimonas vesicularis
Subsystem of 41276.4 (emmamglass/ProbioticsAndWomensHealth), a genome-scale metabolic model of Brevundimonas vesicularis. It holds 4 reactions and 6 genes.
The model file names no subsystems; reactions are grouped by the subsystem or pathway that their identifiers have in BiGG, VMH, KEGG or MetaCyc, so a group may be only a fragment of its pathway.
Gene identifiers with a prefix, such as bvc:CEP68_06680, appear to be sequence matches in KEGG and can belong to other species.

1. Glutamate Racemase (rxn00193_c), EC 5.1.1.3
   L-Glutamate ⇌ D-Glutamate  (cytosol)
   Genes: bvc:CEP68_06680

2. UDP-N-acetylmuramoyl-L-alanine:D-glutamate ligase(ADP-forming) (rxn02008_c), EC 6.3.2.9
   UDP-N-acetylmuramoyl-L-alanine + ATP + D-Glutamate → UDP-N-acetylmuramoyl-L-alanyl-D-glutamate + ADP + Phosphate + H+  (cytosol)
   Genes: bvc:CEP68_03575

3. D-Glutamine amidohydrolase (rxn01153_c), EC 3.5.1.2, 3.5.1.35, 3.5.1.38
   D-Glutamine + H2O → NH3 + D-Glutamate  (cytosol)
   Genes: hht:F506_08165

4. UDP-N-acetylmuramate:L-alanine ligase (ADP-forming) (rxn02286_c), EC 6.3.2.8
   ATP + L-Alanine + UDP-MurNAc → UDP-N-acetylmuramoyl-L-alanine + ADP + Phosphate + H+  (cytosol)
   Genes: ndk:I601_2734 or bvc:CEP68_03455 or bvc:CEP68_04625